Aliivibrio_sp_A23_bc67_testmultiplegenomes (TheMEMOLab/SalmonMicrobialGenomeAtlas_SMGA): Lipopolysaccharide biosynthesis
Organism: an organism or community that the file does not name
21 reactions and 25 genes.
The model file names no subsystems; reactions are grouped by the subsystem or pathway that their identifiers have in BiGG, VMH, KEGG or MetaCyc, so a group may be only a fragment of its pathway.

reaction | equation | compartment | EC | gene rule | PMID
R_rxn02331: phosphoenolpyruvate D arabinose 5 phosphate C 1 carboxyvinyltransferase phosphate hydrolysing 2 carboxy 2 oxoethyl forming | H2O + Phosphoenolpyruvate + D-Arabinose 5-phosphate -> Phosphate + 3-Deoxy-D-manno-octulosonate 8-phosphate | cytosol | 2.5.1.55, 4.1.2.16 | Aliivibrio_sp._A23_bc67__testmultiplegenomes.RAST.CDS.2248 | -
R_rxn02404: 3 Deoxy D manno octulosonate 8 phosphate 8 phosphohydrolase | H2O + 3-Deoxy-D-manno-octulosonate 8-phosphate -> Phosphate + 3-Deoxy-D-manno-2-octulosonate | cytosol | 3.1.3.45 | Aliivibrio_sp._A23_bc67__testmultiplegenomes.RAST.CDS.2655 | -
R_rxn02405: CTP 3 deoxy D manno octulosonate cytidylyltransferase | CTP + 3-Deoxy-D-manno-2-octulosonate -> H+ + Diphosphate + CMP-3-deoxy-D-manno-octulosonate | cytosol | 2.7.7.38 | Aliivibrio_sp._A23_bc67__testmultiplegenomes.RAST.CDS.3160 | -
R_rxn03182: CMP 3 deoxy D manno oct 2 ulosonate lipid IVA 3 deoxy D manno oct 2 ulosonate transferase | CMP-3-deoxy-D-manno-octulosonate + 2,3,2'3'-Tetrakis(beta-hydroxymyristoyl)-D-glucosaminyl-1,6-beta-D-glucosamine 1,4'-bisphosphate <-> H+ + CMP + KDO-lipid IV(A) | cytosol | 2.4.99.12 | Aliivibrio_sp._A23_bc67__testmultiplegenomes.RAST.CDS.110 | -
R_rxn03439: CMP 3 deoxy D manno oct 2 ulosonate KDO lipid IVA 3 deoxy D manno oct 2 ulosonate transferase | CMP-3-deoxy-D-manno-octulosonate + KDO-lipid IV(A) <-> H+ + CMP + KDO(2)-lipid IV(A) | cytosol | 2.4.99.13 | Aliivibrio_sp._A23_bc67__testmultiplegenomes.RAST.CDS.110 | -
R_rxn06865: R05146 | KDO(2)-lipid IV(A) + Dodecanoyl-ACP (n-C12:0ACP) -> ACP + KDO(2)-lipid IV(A) with laurate | cytosol | 2.3.1.-, 2.3.1.241 | Aliivibrio_sp._A23_bc67__testmultiplegenomes.RAST.CDS.126 or Aliivibrio_sp._A23_bc67__testmultiplegenomes.RAST.CDS.2845 | -
R_rxn06848: R05075 | Myristoyl-ACP (n-C14:0ACP) + KDO(2)-lipid IV(A) with laurate -> ACP + KDO(2)-lipid (A) | cytosol | 2.3.1.- | Aliivibrio_sp._A23_bc67__testmultiplegenomes.RAST.CDS.992 | -
R_rxn16609: ATP KDO lipid IVA 3 deoxy alpha D manno oct 2 ulopyranose 4 phosphotransferase | ATP + KDO-lipid IV(A) -> H+ + ADP + 4-O-Phospho-alpha-Kdo-(2->6)-lipid IVA | cytosol | 2.7.1.166 | Aliivibrio_sp._A23_bc67__testmultiplegenomes.RAST.CDS.111 | -
R_rxn03917: D glycero beta D manno heptose 7 phosphate aldose ketose isomerase | Sedoheptulose 7-phosphate <-> D-Glycero-D-manno-heptose 7-phosphate | cytosol | 5.3.1.28 | Aliivibrio_sp._A23_bc67__testmultiplegenomes.RAST.CDS.859 | -
R_rxn03918: ATP D glycero beta D manno heptose 7 phosphate 1 phosphotransferase | ATP + D-Glycero-D-manno-heptose 7-phosphate -> H+ + ADP + D-Glycero-D-manno-heptose 1,7-bisphosphate | cytosol | 2.7.1.167 | Aliivibrio_sp._A23_bc67__testmultiplegenomes.RAST.CDS.569 or Aliivibrio_sp._A23_bc67__testmultiplegenomes.RAST.CDS.569 | -
R_rxn03919: D glycero beta D manno heptose 1 7 bisphosphate 7 phosphohydrolase | H2O + D-Glycero-D-manno-heptose 1,7-bisphosphate -> Phosphate + D-Glycero-D-manno-heptose 1-phosphate | cytosol | 3.1.3.82 | Aliivibrio_sp._A23_bc67__testmultiplegenomes.RAST.CDS.2343 | -
R_rxn03916: ATP D glycero beta D manno heptose 1 phosphate adenylyltransferase | ATP + D-Glycero-D-manno-heptose 1-phosphate -> Diphosphate + ADP-D-glycero-D-manno-heptose | cytosol | 2.7.7.70 | Aliivibrio_sp._A23_bc67__testmultiplegenomes.RAST.CDS.569 or Aliivibrio_sp._A23_bc67__testmultiplegenomes.RAST.CDS.569 | -
R_rxn03511: ADP D glycero D manno heptose 6 epimerase | ADP-D-glycero-D-manno-heptose <-> ADP-L-glycero-D-manno-heptose | cytosol | 5.1.3.20 | Aliivibrio_sp._A23_bc67__testmultiplegenomes.RAST.CDS.103 | -
R_rxn06729: 3 Hydroxytetradecanoly acyl carrier protein UDP N acetyl glucosamine 3 O 3 hydroxytetradecanoyltransferase | H+ + UDP-N-acetyl-D-glucosamine + (R)-3-Hydroxytetradecanoyl-[acyl-carrier protein] -> UDP-3-O-(3-hydroxytetradecanoyl)-N-acetylglucosamine + ACP | cytosol | 2.3.1.129 | Aliivibrio_sp._A23_bc67__testmultiplegenomes.RAST.CDS.841 or (Aliivibrio_sp._A23_bc67__testmultiplegenomes.RAST.CDS.1086 or Aliivibrio_sp._A23_bc67__testmultiplegenomes.RAST.CDS.2177 or Aliivibrio_sp._A23_bc67__testmultiplegenomes.RAST.CDS.2176 or Aliivibrio_sp._A23_bc67__testmultiplegenomes.RAST.CDS.1057) | -
R_rxn03146: UDP 3 O 3R 3 hydroxymyristoyl N acetylglucosamine amidohydrolase | H2O + UDP-3-O-(3-hydroxytetradecanoyl)-N-acetylglucosamine <-> Acetate + UDP-3-O-(3-hydroxytetradecanoyl)-D-glucosamine | cytosol | 3.5.1.108 | Aliivibrio_sp._A23_bc67__testmultiplegenomes.RAST.CDS.606 | -
R_rxn06723: 3R 3 hydroxymyristoyl acyl carrier protein UDP 3 O 3R 3 hydroxymyristoyl alpha D glucosamine N acetyltransferase | UDP-3-O-(3-hydroxytetradecanoyl)-D-glucosamine + (R)-3-Hydroxytetradecanoyl-[acyl-carrier protein] -> UDP-2,3-bis(3-hydroxytetradecanoyl)glucosamine + ACP | cytosol | 2.3.1.191 | Aliivibrio_sp._A23_bc67__testmultiplegenomes.RAST.CDS.839 or Aliivibrio_sp._A23_bc67__testmultiplegenomes.RAST.CDS.3798 | -
R_rxn03130: UDP 2 3 bis3R 3 hydroxymyristoyl alpha D glucosamine 2 3 bis3R 3 hydroxymyristoyl beta D glucosaminyl 1 phosphate phosphohydrolase | H2O + UDP-2,3-bis(3-hydroxytetradecanoyl)glucosamine -> 2 H+ + UMP + 2,3-Bis(3-hydroxytetradecanoyl)-beta-D-glucosaminyl 1-phosphate | cytosol | 3.6.1.54 | Aliivibrio_sp._A23_bc67__testmultiplegenomes.RAST.CDS.1205 | -
R_rxn03159: UDP 2 3 bis3 hydroxytetradecanoylglucosamine 2 3 bis 3 hydroxytetradecanoyl alpha D glucosaminyl 1 phosphate 2 3 bis3 hydroxytetradecanoyl glucosaminyltransferase | UDP-2,3-bis(3-hydroxytetradecanoyl)glucosamine + 2,3-Bis(3-hydroxytetradecanoyl)-beta-D-glucosaminyl 1-phosphate <-> UDP + Lipid A Disaccharide | cytosol | 2.4.1.182 | Aliivibrio_sp._A23_bc67__testmultiplegenomes.RAST.CDS.842 | -
R_rxn03181: ATP 2 3 2 3 tetrakis3 hydroxytetradecanoyl D glucosaminyl beta D 1 6 glucosaminyl alpha phosphate 4 O phosphotransferase | ATP + Lipid A Disaccharide -> H+ + ADP + 2,3,2'3'-Tetrakis(beta-hydroxymyristoyl)-D-glucosaminyl-1,6-beta-D-glucosamine 1,4'-bisphosphate | cytosol | 2.7.1.130 | Aliivibrio_sp._A23_bc67__testmultiplegenomes.RAST.CDS.3162 or Aliivibrio_sp._A23_bc67__testmultiplegenomes.RAST.CDS.3163 | -
R_rxn16611: D glycero alpha D manno heptose 7 phosphate aldose ketose isomerase | Sedoheptulose 7-phosphate <-> (5R)-5-[(1R)-1-hydroxy-2-(phosphonatooxy)ethyl]-alpha-D-lyxopyranose | cytosol | 5.3.1.28 | Aliivibrio_sp._A23_bc67__testmultiplegenomes.RAST.CDS.859 | -
R_rxn16614: GTP D glycero alpha D manno heptose 1 phosphate guanylyltransferase | GTP + 1-O-phosphonato-D-glycero-alpha-D-manno-heptopyranose <-> Diphosphate + GDP-D-alpha-D-heptose | cytosol | 2.7.7.71 | Aliivibrio_sp._A23_bc67__testmultiplegenomes.RAST.CDS.78 | -

Genes: Aliivibrio_sp._A23_bc67__testmultiplegenomes.RAST.CDS.2248, Aliivibrio_sp._A23_bc67__testmultiplegenomes.RAST.CDS.2655, Aliivibrio_sp._A23_bc67__testmultiplegenomes.RAST.CDS.3160, Aliivibrio_sp._A23_bc67__testmultiplegenomes.RAST.CDS.1205, Aliivibrio_sp._A23_bc67__testmultiplegenomes.RAST.CDS.606, Aliivibrio_sp._A23_bc67__testmultiplegenomes.RAST.CDS.842, Aliivibrio_sp._A23_bc67__testmultiplegenomes.RAST.CDS.3162, Aliivibrio_sp._A23_bc67__testmultiplegenomes.RAST.CDS.3163, Aliivibrio_sp._A23_bc67__testmultiplegenomes.RAST.CDS.110, Aliivibrio_sp._A23_bc67__testmultiplegenomes.RAST.CDS.103, Aliivibrio_sp._A23_bc67__testmultiplegenomes.RAST.CDS.569, Aliivibrio_sp._A23_bc67__testmultiplegenomes.RAST.CDS.859, Aliivibrio_sp._A23_bc67__testmultiplegenomes.RAST.CDS.2343, Aliivibrio_sp._A23_bc67__testmultiplegenomes.RAST.CDS.839, Aliivibrio_sp._A23_bc67__testmultiplegenomes.RAST.CDS.3798, Aliivibrio_sp._A23_bc67__testmultiplegenomes.RAST.CDS.841, Aliivibrio_sp._A23_bc67__testmultiplegenomes.RAST.CDS.1086, Aliivibrio_sp._A23_bc67__testmultiplegenomes.RAST.CDS.2177, Aliivibrio_sp._A23_bc67__testmultiplegenomes.RAST.CDS.2176, Aliivibrio_sp._A23_bc67__testmultiplegenomes.RAST.CDS.1057, Aliivibrio_sp._A23_bc67__testmultiplegenomes.RAST.CDS.992, Aliivibrio_sp._A23_bc67__testmultiplegenomes.RAST.CDS.126, Aliivibrio_sp._A23_bc67__testmultiplegenomes.RAST.CDS.2845, Aliivibrio_sp._A23_bc67__testmultiplegenomes.RAST.CDS.111, Aliivibrio_sp._A23_bc67__testmultiplegenomes.RAST.CDS.78